E. coli iJR904 (bioasp/meneco-pp): Valine, leucine, and isoleucine metabolism
Organism: an organism or community that the file does not name
13 reactions.
The model file names no subsystems; reactions are grouped by the subsystem or pathway that their identifiers have in BiGG, VMH, KEGG or MetaCyc, so a group may be only a fragment of its pathway.

reaction | equation | compartment | EC | gene rule | PMID
DHAD1: Dihydroxy-acid dehydratase (2,3-dihydroxy-3-methylbutanoate) | (R)-2,3-Dihydroxy-3-methylbutanoate => H2O + 3-Methyl-2-oxobutanoate | cytosol | 4.2.1.9 | - | -
IPPS: 2-isopropylmalate synthase | 3-Methyl-2-oxobutanoate + Acetyl-CoA + H2O => H+ + 3-Carboxy-3-hydroxy-4-methylpentanoate + CoA | cytosol | 2.3.3.13 | - | -
IPPMIb: 2-isopropylmalate hydratase | 2-Isopropylmaleate + H2O <=> 3-Carboxy-3-hydroxy-4-methylpentanoate | cytosol | 4.2.1.33 | - | -
VALTA: Valine transaminase | 2-Oxoglutarate + val-L <=> glu-L + 3-Methyl-2-oxobutanoate | cytosol | 2.6.1.42, 2.6.1.6 | - | -
VPAMTr: Valine-pyruvate aminotransferase | 3-Methyl-2-oxobutanoate + ala-L <=> Pyruvate + val-L | cytosol | 2.6.1.66 | - | -
ACHBS: 2-aceto-2-hydroxybutanoate synthase | 2-Oxobutanoate + H+ + Pyruvate => CO2 + (S)-2-Aceto-2-hydroxybutanoate | cytosol | 2.2.1.6 | - | -
KARA2: Ketol-acid reductoisomerase (2-Acetolactate) | (S)-2-Aceto-2-hydroxybutanoate + H+ + NADPH <=> NADP+ + (R)-2,3-Dihydroxy-3-methylpentanoate | cytosol | 1.1.1.86 | - | -
ACLS: Acetolactate synthase | H+ + 2 Pyruvate => CO2 + (S)-2-Acetolactate | cytosol | 2.2.1.6 | - | -
ILETA: Isoleucine transaminase | 2-Oxoglutarate + ile-L <=> glu-L + (S)-3-Methyl-2-oxopentanoate | cytosol | 2.6.1.42 | - | -
LEUTAi: Leucine transaminase (irreversible) | 4-Methyl-2-oxopentanoate + glu-L => leu-L + 2-Oxoglutarate | cytosol | 2.6.1.42, 2.6.1.6, 2.6.1.67 | - | -
IPMD: 3-isopropylmalate dehydrogenase | 3-Carboxy-2-hydroxy-4-methylpentanoate + NAD+ => H+ + 3-Carboxy-4-methyl-2-oxopentanoate + NADH | cytosol | 1.1.1.85 | - | -
OMCDC: 2-Oxo-4-methyl-3-carboxypentanoate decarboxylation | 3-Carboxy-4-methyl-2-oxopentanoate + H+ => CO2 + 4-Methyl-2-oxopentanoate | cytosol | 1.1.1.85 | - | -
IPPMIa: 3-isopropylmalate dehydratase | 3-Carboxy-2-hydroxy-4-methylpentanoate <=> 2-Isopropylmaleate + H2O | cytosol | 4.2.1.33 | - | -